Dialister_succinatiphilus (ChildrenGutMicrobialGEMs): Cysteine and methionine metabolism
Organism: Dialister succinatiphilus
15 reactions.

1. O-Acetyl-L-homoserine succinate-lyase (adding cysteine), EC 2.5.1.48
   O-Acetyl-L-homoserine + L-Cysteine <=> Acetate + Cystathionine  (cyrosol)

2. O-Acetyl-L-homoserine acetate-lyase (adding methanethiol), EC 2.5.1.49
   O-Acetyl-L-homoserine + H2S => H+ + Homocysteine + Acetate  (cyrosol)

3. 5-Methyltetrahydrofolate:L-homocysteine S-methyltransferase, EC 2.1.1.13
   Homocysteine + 5-Methyltetrahydrofolate <=> L-Methionine + Tetrahydrofolate  (cyrosol)

4. ATP:L-methione S-adenosyltransferase, EC 2.5.1.6
   L-Methionine + H2O + ATP => PPi + Phosphate + S-Adenosyl-L-methionine  (cyrosol)

5. S-Adenosyl-L-methionine carboxy-lyase, EC 4.1.1.50
   H+ + S-Adenosyl-L-methionine => CO2 + S-Adenosylmethioninamine  (cyrosol)

6. S-Adenosylmethioninamine:putrescine 3-aminopropyltransferase, EC 2.5.1.16
   Putrescine + S-Adenosylmethioninamine => H+ + 5-Methylthioadenosine + Spermidine  (cyrosol)

7. 5'-Methylthioadenosine:orthophosphate, EC 2.4.2.28
   H+ + Phosphate + 5-Methylthioadenosine <=> Adenine + methylthioribose-1-phosphate  (cyrosol)

8. 5-Methylthio-5-deoxy-D-ribose-1-phosphate ketol-isomerase, EC 5.3.1.23
   methylthioribose-1-phosphate <=> methylthioribulose-1-phosphate  (cyrosol)

9. L-methionine:oxidized-thioredoxin S-oxidoreductase, EC 1.8.4.13
   trdox + L-Methionine + H2O <=> trdrd + L-Methionine S-oxide  (cyrosol)

10. O-Acetyl-L-homoserine acetate-lyase (adding methanethiol), EC 2.5.1.49
   O-Acetyl-L-homoserine + H2S2O3 + trdrd => trdox + Homocysteine + Sulfite + Acetate  (cyrosol)

11. S-Adenosyl-L-homocysteine hydrolase, EC 3.3.1.1
   H2O + S-Adenosyl-homocysteine <=> Homocysteine + Adenosine  (cyrosol)

12. S-Adenosyl-L-methionine:L-homocysteine S-methyltransferase, EC 2.1.1.10
   H+ + L-Methionine + S-Adenosyl-homocysteine => Homocysteine + S-Adenosyl-L-methionine  (cyrosol)
   Genes: unknown gene

13. Succinyl-CoA:L-homoserine O-succinyltransferase, EC 2.3.1.46
   L-Homoserine + Succinyl-CoA => CoA + O-Succinyl-L-homoserine  (cyrosol)

14. O-Succinyl-L-homoserine succinate-lyase (adding cysteine), EC 2.5.1.48
   H2O + O-Succinyl-L-homoserine => H+ + NH3 + Succinate + 2-Oxobutyrate  (cyrosol)

15. O-Succinyl-L-homoserine succinate-lyase (adding cysteine), EC 2.5.1.-
   H2S + O-Succinyl-L-homoserine => H+ + Homocysteine + Succinate  (cyrosol)